AGORA 1.03 Prevotella disiens JCM 6334 = ATCC 29426: Alanine and aspartate metabolism
Organism: Prevotella disiens JCM 6334 = ATCC 29426
5 reactions and 4 genes.

- L-alanine <=> D-alanine in the cytosol. Alanine Racemase (EC 5.1.1.1), encoded by g.208292.CDS.297.
- 2 D-alanine + ATP => ADP + D-Alanyl-D-alanine + H+ + phosphate in the cytosol. D-alanine--D-alanine ligase (EC 6.3.2.4), encoded by unknown gene.
- L-asparagine + H2O => L-aspartate(1-) + Ammonium in the cytosol. L-Asparagine Amidohydrolase / Cyanoamino Acid Metabolism / Nitrogen Metabolism Ec:3.5.1.1 Ec:3.5.1.38, encoded by g.208292.CDS.715.
- L-aspartate(1-) => Fumarate + Ammonium in the cytosol. L-aspartase (EC 4.3.1.1), encoded by g.208292.CDS.1957.
- 2-Oxoglutarate + L-aspartate(1-) <=> L-glutamate(1-) + Oxaloacetate in the cytosol. Aspartate Transaminase (EC 2.6.1.1), encoded by g.208292.CDS.337.

Genes: g.208292.CDS.297, g.208292.CDS.1957, g.208292.CDS.337, g.208292.CDS.715